One subsystem of AGORA2 Escherichia coli P0301867 7, a genome-scale metabolic model of Escherichia coli P0301867 7, version 2.01: 4 reactions and 4 genes.

- Adenine + 5-Phospho-alpha-D-ribose 1-diphosphate -> AMP + Diphosphate in the cytosol. Adenine Phosphoribosyltransferase (EC 2.4.2.7, 2.4.2.8), encoded by ECP03018677_RS02710.
- Guanine + 5-Phospho-alpha-D-ribose 1-diphosphate -> GMP + Diphosphate in the cytosol. Guanine Phosphoribosyltransferase (EC 2.4.2.22, 2.4.2.7, 2.4.2.8), encoded by ECP03018677_RS00970 or ECP03018677_RS01775.
- Hypoxanthine + 5-Phospho-alpha-D-ribose 1-diphosphate -> IMP + Diphosphate in the cytosol. Hypoxanthine Phosphoribosyltransferase (Hypoxanthine) (EC 2.4.2.8), encoded by ECP03018677_RS00970.
- 5-Phospho-alpha-D-ribose 1-diphosphate + uracil -> Diphosphate + UMP in the cytosol. uracil phosphoribosyltransferase (EC 2.4.2.9), encoded by ECP03018677_RS13915 and unknown gene.

Genes: ECP03018677_RS02710, ECP03018677_RS00970, ECP03018677_RS01775, ECP03018677_RS13915

Subsystem: Nucleotide salvage pathway